ABC transporters - Clostridium botulinum A2
KEGG pathway cby02010
Organism: Clostridium botulinum A2 (Prokaryotes > Bacteria > Clostridia > Clostridium)
Genes are placed on KEGG's reference pathway by orthology. The organism may not use every step.
Class: Environmental Information Processing > Membrane transport

The ATP-binding cassette (ABC) transporters form one of the largest known protein families, and are widespread in bacteria, archaea, and eukaryotes. They couple ATP hydrolysis to active transport of a wide variety of substrates such as ions, sugars, lipids, sterols, peptides, proteins, and drugs. The structure of a prokaryotic ABC transporter usually consists of three components; typically two integral membrane proteins each having six transmembrane segments, two peripheral proteins that bind and hydrolyze ATP, and a periplasmic (or lipoprotein) substrate-binding protein. Many of the genes for the three components form operons as in fact observed in many bacterial and archaeal genomes. On the other hand, in a typical eukaryotic ABC transporter, the membrane spanning protein and the ATP-binding protein are fused, forming a multi-domain protein with the membrane-spanning domain (MSD) and the nucleotide-binding domain (NBD).

[Interactions and regulation (reference wiring, genes placed by orthology)]
- Key: -> activation, -| inhibition, => induced expression, =| repressed expression, --- binding, -+- dissociation, ..> indirect effect, -/- lost interaction, ... state change.
- Orthophosphate is linked to the complex of pstB/CLM_0457 [pstB] + pstA/CLM_0456 [pstA] + pstC/CLM_0455 [pstC] + pstS/CLM_0454 [pstS] (relation type not given)
- Tungstate is linked to the complex of tupC + tupB + CLM_2163 [tupA] (relation type not given)
- Sodium cation is linked to the complex of CLM_2445 [natA] + CLM_2444 [natB] (relation type not given)
- Bacitracin is linked to the complex of CLM_2591 [bcrA] + CLM_2590 [bcrB] (relation type not given)
- Spermidine/Putrescine is linked to the complex of potA + potB + potCD (relation type not given)
- Fe3+ is linked to the complex of CLM_1307 [afuC] + CLM_1306 [afuB] + CLM_1305 [afuA] (relation type not given)
- Molybdate is linked to the complex of CLM_1723 [modC] + modB + modA (relation type not given)
- Bacitracin is linked to the complex of CLM_1566 [bceA] + CLM_1567 [bceB] (relation type not given)
- L-Arginine/L-Lysine/L-Histidine is linked to the complex of CLM_2235 [artP] + CLM_2233 [artR] (relation type not given)
- S-Methyl-L-cysteine is linked to the complex of CLM_1579 [yxeO] + CLM_1331 [yxeN]/CLM_1578 [yxeN] + CLM_1332 [yxeM]/CLM_1577 [yxeM] (relation type not given)
- Maltose/Maltodextrin is linked to CLM_1750 [msmX] (relation type not given)
- Betaine/Choline/L-Proline is linked to the complex of CLM_1877 [opuA] + CLM_1878 [opuC] (relation type not given)
- Galactose oligosaccharide/Cyclomaltodextrin/Maltodextrin is linked to CLM_1750 [msmX] (relation type not given)
- L-Valine/L-Leucine/L-Isoleucine is linked to the complex of CLM_0540 [livF] + CLM_0539 [livG] + CLM_0538 [livM] + CLM_0537 [livH] + CLM_0536 [livK] (relation type not given)
- Melibiose/Raffinose/Isomaltotriose is linked to CLM_1750 [msmX] (relation type not given)
- Mannitol/D-Sorbitol is linked to CLM_1750 [msmX] (relation type not given)
- D-Methionine is linked to the complex of CLM_1243 [metN]/CLM_1735 [metN] + CLM_1244 [metI]/CLM_1736 [metI] + CLM_1245 [metQ]/CLM_1246 [metQ]/CLM_1737 [metQ] (relation type not given)
- Sucrose/Maltose/alpha,alpha-Trehalose is linked to CLM_1750 [msmX] (relation type not given)
- Oligopeptide is linked to the complex of CLM_3559 [oppF] + CLM_3560 [oppD] + CLM_3561 [oppC] + CLM_3562 [oppB] + CLM_3563 [oppA]/CLM_3698 [oppA] (relation type not given)
- Cellobiose is linked to CLM_1750 [msmX] (relation type not given)
- alpha-1,5-L-Arabinobiose/alpha-1,5-L-Arabinotriose/alpha-1,5-L-Arabinotetraose is linked to CLM_1750 [msmX] (relation type not given)
- Chitobiose is linked to CLM_1750 [msmX] (relation type not given)
- D-Glucose/D-Mannose is linked to CLM_1750 [msmX] (relation type not given)
- Adenosine/Inosine/Uridine is linked to the complex of CLM_0269 [bmpA] + CLM_0272 [nupC] + CLM_0270 [nupA] + CLM_0271 [nupB] (relation type not given)
- Zinc cation is linked to the complex of CLM_1537 [znuC] + CLM_1536 [znuB] + CLM_1538 [znuA] (relation type not given)
- Cobalt ion is linked to the complex of cbiQ + cbiM + cbiN (relation type not given)
- Nickel is linked to the complex of cbiQ + cbiM (relation type not given)
- Biotin is linked to CLM_2469 [bioY]/CLM_1052 [bioY] (relation type not given)
- Biotin is linked to the complex of CLM_2188 [ecfT]/CLM_3915 [ecfT] + CLM_3917 [ecfA1] + CLM_2469 [bioY]/CLM_1052 [bioY] + CLM_3916 [ecfA2] (relation type not given)

[Genes]
- CLM_2163: tungstate ABC transporter, tungstate-binding protein [K05772]
- tupB (CLM_2162): tungstate ABC transporter, permease protein [K05773]
- tupC (CLM_2161): tungstate ABC transporter, ATP-binding protein [K06857; EC 7.3.2.6]
- modA (CLM_1721): molybdate ABC transporter, periplasmic molybdate-binding protein [K02020]
- modB (CLM_1722): molybdate ABC transporter, permease protein [K02018]
- CLM_1723: putative molybdate ABC transporter, ATP-binding protein [K02017; EC 7.3.2.5]
- CLM_1305: ABC transporter, substrate-binding protein [K02012]
- CLM_1306: ABC transporter, permease protein [K02011]
- CLM_1307: ABC transporter, ATP-binding protein [K02010; EC 7.2.2.7]
- potCD (CLM_0667): spermidine/putrescine transport system permease protein PotC/spermidine/putrescine-binding periplasmic protein PotD [K11069, K11070]
- potB (CLM_0666): spermidine/putrescine ABC transporter, permease protein PotB [K11071]
- potA (CLM_0665): spermidine/putrescine ABC transporter, ATP-binding protein [K11072; EC 7.6.2.11]
- CLM_1878: glycine betaine/L-proline ABC transporter, permease/glycine betaine/L-proline-binding protein [K05845, K05846]
- CLM_1877: glycine betaine/L-proline ABC transporter, ATP-binding protein [K05847; EC 7.6.2.9]
- CLM_1750: carbohydrate uptake ABC transporter, CUT1 family, ATP-binding protein [K10112; EC 7.5.2.-]
- CLM_0269: lipoprotein, bmp family [K07335]
- CLM_0271: sugar ABC transporter, permease protein [K23535]
- CLM_0272: sugar ABC transporter, permease protein [K23536]
- CLM_0270: sugar ABC transporter, ATP-binding protein [K23537]
- CLM_0454: phosphate uptake ABC transporter, PhoT family, phosphate-binding protein [K02040]
- pstS (CLM_2830): phosphate ABC transporter, phosphate-binding protein [K02040]
- CLM_0455: phosphate uptake ABC transporter, PhoT family, permease protein [K02037]
- pstC (CLM_2829): phosphate ABC transporter, permease protein PstC [K02037]
- CLM_0456: phosphate uptake ABC transporter, PhoT family, permease protein [K02038]
- pstA (CLM_2828): phosphate ABC transporter, permease protein PstA [K02038]
- pstB (CLM_2827): phosphate ABC transporter, ATP-binding protein [K02036; EC 7.3.2.1]
- CLM_0457: phosphate uptake ABC transporter, PhoT family, ATP-binding protein [K02036; EC 7.3.2.1]
- CLM_1332: polar amino acid uptake ABC transporter, PAAT family, amino acid-binding protein [K16961]
- CLM_1577: amino acid ABC transporter, amino acid-binding protein [K16961]
- CLM_1331: amino acid ABC transporter, permease protein, His/Glu/Gln/Arg/opine family [K16962]
- CLM_1578: amino acid ABC transporter, permease protein, His/Glu/Gln/Arg/opine family [K16962]
- CLM_1579: polar amino acid uptake family ABC transporter, PAAT family, ATP-binding protein [K16963]
- CLM_2235: polar amino acid uptake ABC transporter, PAAT family, amino acid-binding protein [K23059]
- CLM_2233: polar amino acid uptake family ABC transporter, PAAT family, ATP-binding protein [K23060; EC 7.4.2.1]
- CLM_0536: putative high-affinity branched-chain amino acid ABC transporter, amino acid-binding protein [K01999]
- CLM_0537: high-affinity branched-chain amino acid ABC transporter, permease protein [K01997]
- CLM_0538: putative high-affinity branched-chain amino acid ABC transporter, permease protein [K01998]
- CLM_0539: putative high-affinity branched chain amino acid ABC transporter, ATP-binding protein [K01995]
- CLM_0540: putative high-affinity branched chain amino acid ABC transporter, ATP-binding protein [K01996]
- CLM_1245: lipoprotein, NLPA family [K02073]
- CLM_1246: lipoprotein, NLPA family [K02073]
- CLM_1737: lipoprotein, NLPA family [K02073]
- CLM_1244: methionine ABC transporter, MUT family, permease protein [K02072]
- CLM_1736: methionine ABC transporter, MUT family, permease protein [K02072]
- CLM_1243: methionine ABC transporter, MUT family, ATP-binding protein [K02071]
- CLM_1735: methionine ABC transporter, MUT family, ATP-binding protein [K02071]
- CLM_3563: oligopeptide/dipeptide ABC transporter, oligopeptide/dipeptide-binding protein [K15580]
- CLM_3698: bacterial extracellular solute-binding protein, family 5 [K15580]
- CLM_3562: oligopeptide/dipeptide ABC transporter, permease protein [K15581]
- CLM_3561: oligopeptide/dipeptide ABC transporter, permease protein [K15582]
- CLM_3560: oligopeptide/dipeptide ABC transporter, ATP-binding protein [K15583]
- CLM_3559: oligopeptide/dipeptide ABC transporter, ATP-binding protein [K10823]
- CLM_1538: manganese/zinc/iron chelate uptake ABC transporter, Mzt family, substrate-binding protein [K09815]
- CLM_1536: manganese/zinc/iron chelate uptake ABC transporter, Mzt family, permease protein [K09816]
- CLM_1537: manganese/zinc/iron chelate uptake ABC transporter, Mzt family, ATP-binding protein [K09817; EC 7.2.2.20]
- cbiN (CLM_1065): cobalt transport protein [K02009]
- cbiM (CLM_1064): cobalamin biosynthesis protein CbiM [K02007]
- cbiQ (CLM_1066): cobalt ABC transporter, permease protein CbiQ [K02008]
- CLM_2469: BioY family protein [K03523]
- CLM_1052: BioY family protein [K03523]
- CLM_2188: putative ABC transporter, permease protein [K16785]
- CLM_3915: cobalt transport permease, CbiQ family [K16785]
- CLM_3917: putative cobalt ABC transporter, ATP-binding protein [K16786; EC 7.-.-.-]
- CLM_3916: putative cobalt ABC transporter, ATP-binding protein [K16787; EC 7.-.-.-]
- CLM_2444: putative sodium extrusion protein NatB [K09696]
- CLM_2445: putative sodium extrusion ATP-binding protein NatA [K09697; EC 7.2.2.4]
- CLM_2590: putative membrane protein [K19310]
- CLM_2591: antibiotic ABC transporter, ATP-binding protein [K19309]
- CLM_1567: peptide ABC transporter, Pep4E family, permease protein [K11632]
- CLM_1566: peptide ABC transporter, Pep4E family, ATP-binding protein [K11631]
- CLM_1824: putative lantibiotic ABC transporter, permease protein [K20491]
- CLM_1825: putative lantibiotic ABC transporter, permease protein [K20492]
- CLM_1823: antibiotic ABC transporter, ATP-binding protein [K20490]
- CLM_3852: putative cell division protein FtsX [K09811]
- CLM_3853: putative cell division ATP-binding protein FtsE [K09812]
- CLM_3154: ABC transporter, permease protein [K16919]
- CLM_3155: ABC transporter, ATP-binding protein [K16921]
- CLM_2586: putative ABC transporter, ATP-binding/permease protein [K14698; EC 7.-.-.-]
- CLM_1206: ABC transporter ATP-binding/permease protein [K14698; EC 7.-.-.-]
- CLM_1842: ABC transporter ATP-binding/permease protein [K14698; EC 7.-.-.-]
- CLM_1207: ABC transport ATP-binding/permease protein [K14699; EC 7.-.-.-]
- CLM_1843: ABC transporter ATP-binding/permease protein [K14699; EC 7.-.-.-]
- CLM_2585: putative ABC transporter, ATP-binding/permease protein [K14699; EC 7.-.-.-]
- CLM_2171: ABC transporter, ATP-binding/permease protein [K18887]
- CLM_2149: putative ABC transporter, ATP-binding/permease protein [K18887]
- CLM_2170: putative ABC transporter, ATP-binding/permease protein [K18888]
- CLM_2148: ABC transporter, ATP-binding/permease protein [K18888]
- CLM_0655: ABC transporter, ATP-binding protein [K18231]
- CLM_3237: drug resistance ABC transporter, RA2 family, ATP-binding protein [K19350]
